Path2Models BMID000000141657: genome-scale metabolic model of Clostridium botulinum (strain Alaska E43 / Type E3)
Generated automatically from KEGG and MetaCyc with the SuBliMinaL Toolbox for the Path2Models project (PMID 24180668). The file also holds 1632 placeholder transport steps without genes, one for each metabolite, which are not listed.

The model has 1648 reactions, 3201 metabolites and 1292 genes. Metabolites by compartment: intracellular 1584, extracellular 1584, biomass 33.
The model assigns no subsystems; reactions are grouped by the KEGG pathway of their KEGG reaction, so a group may be only a fragment of its pathway. Arrows are two-way because the pipeline did not curate directions.

Subsystems (reactions, genes):
- Reactions with no subsystem: 647, 400
- Purine metabolism: 102, 124
- Pyrimidine metabolism: 84, 90
- Porphyrin and chlorophyll metabolism: 46, 48
- Fatty acid biosynthesis: 43, 13
- Glycolysis / Gluconeogenesis: 41, 65
- Amino sugar and nucleotide sugar metabolism: 40, 69
- Arginine and proline metabolism: 40, 68
- Pyruvate metabolism: 36, 62
- Cysteine and methionine metabolism: 34, 41
- Glycerophospholipid metabolism: 29, 33
- Methane metabolism: 28, 53
- Phenylalanine, tyrosine and tryptophan biosynthesis: 28, 39
- One carbon pool by folate: 27, 22
- Butanoate metabolism: 26, 48
- Aminoacyl-tRNA biosynthesis: 26, 51
- Glycine, serine and threonine metabolism: 25, 41
- Carbon fixation pathways in prokaryotes: 24, 49
- Pantothenate and CoA biosynthesis: 24, 39
- Valine, leucine and isoleucine biosynthesis: 24, 26
- Glyoxylate and dicarboxylate metabolism: 23, 27
- Nicotinate and nicotinamide metabolism: 23, 24
- Pentose phosphate pathway: 22, 42
- Fructose and mannose metabolism: 22, 41
- Alanine, aspartate and glutamate metabolism: 22, 59
- Starch and sucrose metabolism: 21, 39
- Lysine biosynthesis: 21, 33
- Carbon fixation in photosynthetic organisms: 20, 41
- Galactose metabolism: 19, 28
- Citrate cycle (TCA cycle): 19, 24
- Glycerolipid metabolism: 18, 31
- Terpenoid backbone biosynthesis: 17, 26
- Valine, leucine and isoleucine degradation: 15, 10
- Propanoate metabolism: 15, 25
- Nitrogen metabolism: 15, 31
- Peptidoglycan biosynthesis: 15, 23
- Thiamine metabolism: 14, 17
- Glutathione metabolism: 13, 9
- beta-Alanine metabolism: 12, 10
- Histidine metabolism: 12, 26
- Pentose and glucuronate interconversions: 11, 14
- Folate biosynthesis: 11, 6
- Biotin metabolism: 11, 11
- Tryptophan metabolism: 10, 11
- Riboflavin metabolism: 10, 10
- Inositol phosphate metabolism: 9, 8
- Tyrosine metabolism: 9, 11
- Vitamin B6 metabolism: 9, 3
- Ascorbate and aldarate metabolism: 8, 14
- Fatty acid degradation: 8, 16
- Lysine degradation: 8, 13
- Benzoate degradation: 8, 10
- Sulfur metabolism: 8, 15
- Phenylalanine metabolism: 8, 17
- Streptomycin biosynthesis: 7, 22
- Chloroalkane and chloroalkene degradation: 7, 4
- D-Glutamine and D-glutamate metabolism: 6, 27
- Selenocompound metabolism: 6, 7
- Biosynthesis of unsaturated fatty acids: 5, 6
- Cyanoamino acid metabolism: 5, 11
- Tropane, piperidine and pyridine alkaloid biosynthesis: 5, 9
- C5-Branched dibasic acid metabolism: 4, 13
- Ubiquinone and other terpenoid-quinone biosynthesis: 4, 5
- Polyketide sugar unit biosynthesis: 4, 18
- Aminobenzoate degradation: 4, 6
- Phenylpropanoid biosynthesis: 4, 1
- Glucosinolate biosynthesis: 3, 3
- Isoquinoline alkaloid biosynthesis: 3, 5
- Taurine and hypotaurine metabolism: 3, 13
- D-Alanine metabolism: 3, 7
- Arachidonic acid metabolism: 3, 2
- Polycyclic aromatic hydrocarbon degradation: 3, 1
- Biosynthesis of siderophore group nonribosomal peptides: 3, 1
- Fatty acid elongation: 2, 4
- Synthesis and degradation of ketone bodies: 2, 2
- Novobiocin biosynthesis: 2, 6
- Dioxin degradation: 2, 3
- Xylene degradation: 2, 4
- Naphthalene degradation: 2, 1
- Lipoic acid metabolism: 2, 2
- Atrazine degradation: 2, 2
- Primary bile acid biosynthesis: 2, 1
- Glycosphingolipid biosynthesis - ganglio series: 2, 1
- Glycosaminoglycan degradation: 2, 1
- Styrene degradation: 2, 3
- Chlorocyclohexane and chlorobenzene degradation: 2, 2
- Caprolactam degradation: 1, 2
- Benzoxazinoid biosynthesis: 1, 3
- Butirosin and neomycin biosynthesis: 1, 2
- Biosynthesis of vancomycin group antibiotics: 1, 4
- Tetracycline biosynthesis: 1, 4
- Aflatoxin biosynthesis: 1, 4
- Nitrotoluene degradation: 1, 4
- Carotenoid biosynthesis: 1, 1
- Zeatin biosynthesis: 1, 1
- Biosynthesis of ansamycins: 1, 5
- Limonene and pinene degradation: 1, 1
- Phosphonate and phosphinate metabolism: 1, 1
- Bisphenol degradation: 1, 1
- Sesquiterpenoid and triterpenoid biosynthesis: 1, 0
- Insect hormone biosynthesis: 1, 0
- Penicillin and cephalosporin biosynthesis: 1, 1

Biomass reaction BIOMASS_REACTION: glycine + L-tyrosine zwitterion + L-aspartate(1-) + L-lysinium(1+) + L-threonine zwitterion + L-isoleucine zwitterion + L-leucine zwitterion + L-valine zwitterion + L-argininium(1+) + L-asparagine zwitterion + glutamate(1-) + L-glutamine zwitterion + L-proline + L-histidine zwitterion + L-alanine zwitterion + L-serine + L-cysteine zwitterion + L-methionine zwitterion + L-phenylalanine + L-tryptophan zwitterion + AMP + GMP(3-) + CMP + UMP(2-) + dAMP + dGMP(2-) + dCMP(2-) + dTMP + glycogen + ATP => ADP + phosphate + biomass